L-tyrosine degradation I in Dyadobacter sp. SG02
Subsystem of Dyadobacter_sp_SG02 (AuReMe/HoloInteract), a genome-scale metabolic model of Dyadobacter sp. SG02. It holds 3 reactions and 3 genes.

- 3-(4-hydroxyphenyl)pyruvate + dioxygen → CO2 + homogentisate in the cytosol. 4-hydroxyphenylpyruvate dioxygenase, encoded by BMW93_RS28295.
- dioxygen + homogentisate → H+ + 4-maleyl-acetoacetate in the cytosol. homogentisate 1,2-dioxygenase, encoded by BMW93_RS28290.
- 4-fumaryl-acetoacetate + H2O → fumarate + acetoacetate + H+ in the cytosol. fumarylacetoacetase, encoded by BMW93_RS28305.